One subsystem of SRR9206120.asm1 (Gibbons-Lab/2021_microbiome_course_data), a genome-scale metabolic model of an organism or community that the file does not name: 6 reactions and 4 genes.
The model file names no subsystems; reactions are grouped by the subsystem or pathway that their identifiers have in BiGG, VMH, KEGG or MetaCyc, so a group may be only a fragment of its pathway.

1. DACL
   4-aminobenzoate-glutamate + H2O + H+ <=> 4-Aminobenzoate + D-Glutamate  (cytosol)

2. Dihydropteroate synthase
   2 Amino 4 hydroxy 6 hydroxymethyl 7 8 dihydropteridine + 4-Aminobenzoate => Dihydropteroate + H2O  (cytosol)
   Genes: k141_73_32
   MetaNetX MNXR142732

3. Dihydrofolate:NAD+ oxidoreductase, EC 1.5.1.3
   Folate + H+ + NADH => 7,8-Dihydrofolate + NAD+  (cytosol)
   Genes: k141_60_87
   KEGG R02235; MetaNetX MNXR97399

4. Dihydroneopterin aldolase
   Dihydroneopterin => 2 Amino 4 hydroxy 6 hydroxymethyl 7 8 dihydropteridine + Glycolaldehyde  (cytosol)
   Genes: k141_86_25 or k141_91_12
   MetaNetX MNXR138235

5. 5,6,7,8-Tetrahydrofolate:NAD+ oxidoreductase, EC 1.5.1.3
   Folate + 2 H+ + 2 NADH => 2 NAD+ + 5,6,7,8-Tetrahydrofolate  (cytosol)
   Genes: k141_60_87
   KEGG R00937; MetaNetX MNXR104809

6. 5,6,7,8-Tetrahydrofolate:NADP+ oxidoreductase, EC 1.5.1.3
   Folate + 2 H+ + 2 NADPH => 2 NADP+ + 5,6,7,8-Tetrahydrofolate  (cytosol)
   Genes: k141_60_87
   KEGG R00940; MetaNetX MNXR104810

Subsystem: Folate biosynthesis